indole-3-acetate biosynthesis II in an organism or community that the file does not name
Subsystem of L_lactis_310 (DriesClose/Validation-PaRMMoSaHN), a genome-scale metabolic model of an organism or community that the file does not name. It holds 9 reactions and 4 genes.

- H2O + Acetamide -> NH3 + Acetate in the cytosol. Acetamide amidohydrolase (EC 3.5.1.4), encoded by MAHDIM_01415.
- 2-Oxoglutarate + L-Tryptophan <-> L-Glutamate + Indolepyruvate in the cytosol. L-Tryptophan:2-oxoglutarate aminotransferase (EC 2.6.1.1, 2.6.1.57, 2.6.1.27), encoded by MAHDIM_00625 or MAHDIM_01400 or MAHDIM_10410.
- 2-Oxoglutarate + 5-Hydroxy-L-tryptophan <-> L-Glutamate + 5-Hydroxyindolepyruvate in the cytosol. 5-Hydroxy-L-tryptophan:2-oxoglutarate aminotransferase (EC 2.6.1.1, 2.6.1.57, 2.6.1.27), encoded by MAHDIM_00625 or MAHDIM_01400 or MAHDIM_10410.
- H2O + H+ + 2-Phenylacetamide -> NH3 + PACT in the cytosol. 2-phenylacetamide amidohydrolase (EC 3.5.1.4), encoded by MAHDIM_01415.
- H2O + Indole-3-acetamide -> NH3 + Indoleacetate in the cytosol. Indole-3-acetamide amidohydrolase (EC 3.5.1.4), encoded by MAHDIM_01415.
- H2O + 4-Guanidinobutanamide -> NH3 + 4-Guanidinobutanoate in the cytosol. 4-Guanidinobutanamide amidohydrolase (EC 3.5.1.4), encoded by MAHDIM_01415.
- H2O + Acrylamide -> NH3 + Acrylate in the cytosol. AMID5 (EC 3.5.1.4), encoded by MAHDIM_01415.
- H2O + Benzamide -> NH3 + Benzoate in the cytosol. Acylamide aminohydrolase (EC 3.5.1.4), encoded by MAHDIM_01415.
- H2O + Monocarboxylic acid amide -> NH3 + Carboxylic acid in the cytosol. Monocarboxylic acid amide amidohydrolase (EC 3.5.1.4), encoded by MAHDIM_01415.